BiGGr 2763104_3: Reactions with no subsystem (part 2 of 4)
Organism: Escherichia coli O150:H6 (genome 2763104.3)
580 reactions and 249 genes.

145. Enoyl-[acyl-carrier-protein] reductase (NADPH) (n-C18:0)
   hydron + NADPH(4-) + Trans-octadec-2-enoyl-[acyl-carrier protein] -> NADP(3-) + Octadecanoyl-ACP (n-C18:0ACP)  (cytosol)
   Genes: EIHJDBNP_03440

146. 3-oxoacyl-[acyl-carrier-protein] reductase (n-C16:0)
   3-Oxohexadecanoyl-[acyl-carrier protein] + hydron + NADPH(4-) <-> R-3-hydroxypalmitoyl-[acyl-carrier protein] + NADP(3-)  (cytosol)
   Genes: EIHJDBNP_03197

147. 3-hydroxyacyl-[acyl-carrier-protein] dehydratase (n-C16:0)
   R-3-hydroxypalmitoyl-[acyl-carrier protein] -> water + Trans-Hexadec-2-enoyl-[acyl-carrier protein]  (cytosol)
   Genes: EIHJDBNP_02983 or EIHJDBNP_02292

148. Enoyl-[acyl-carrier-protein] reductase (NADPH) (n-C16:0)
   hydron + NADPH(4-) + Trans-Hexadec-2-enoyl-[acyl-carrier protein] -> NADP(3-) + Palmitoyl-ACP (n-C16:0ACP)  (cytosol)
   Genes: EIHJDBNP_03440

149. 3-oxoacyl-[acyl-carrier-protein] synthase (n-C18:0)
   hydron + Malonyl-[acyl-carrier protein] + Palmitoyl-ACP (n-C16:0ACP) -> 3-Oxooctadecanoyl-[acyl-carrier protein] + Acyl carrier protein + carbon dioxide  (cytosol)
   Genes: EIHJDBNP_03199 or EIHJDBNP_04456

150. 3-oxoacyl-[acyl-carrier-protein] reductase (n-C18:0)
   3-Oxooctadecanoyl-[acyl-carrier protein] + hydron + NADPH(4-) <-> (R)-3-Hydroxyoctadecanoyl-[acyl-carrier protein] + NADP(3-)  (cytosol)
   Genes: EIHJDBNP_03197

151. 3-hydroxyacyl-[acyl-carrier-protein] dehydratase (n-C18:0)
   (R)-3-Hydroxyoctadecanoyl-[acyl-carrier protein] -> water + Trans-octadec-2-enoyl-[acyl-carrier protein]  (cytosol)
   Genes: EIHJDBNP_02983 or EIHJDBNP_02292

152. Biomass reaction
   0.000223 (6R)-10-formyltetrahydrofolate(2-) [cytosol] + 2.6e-05 di-mu-sulfido-diiron(2+) [cytosol] + 0.000223 3-(all-trans-octaprenyl)benzene-1,2-diol [cytosol] + 0.00026 tetra-mu3-sulfido-tetrairon(2+) [cytosol] + 0.513689 L-alanine [cytosol] + 0.000223 (S)-S-adenosyl-L-methionine [cytosol] + 0.295792 L-argininium(1+) [cytosol] + 0.241055 L-asparagine [cytosol] + 0.241055 L-aspartate(1-) [cytosol] + 75.5522 ATP(4-) [cytosol] + 2e-06 biotinate [cytosol] + 0.005205 calcium(2+) [cytosol] + 0.005205 chloride [cytosol] + 0.000576 coenzyme A(4-) [cytosol] + 2.5e-05 cobalt(2+) [cytosol] + 0.133508 CTP(4-) [cytosol] + 0.000709 copper(2+) [cytosol] + 0.09158 L-cysteine zwitterion [cytosol] + 0.026166 dATP(4-) [cytosol] + 0.027017 dCTP(4-) [cytosol] + 0.027017 dGTP(4-) [cytosol] + 0.026166 dTTP(4-) [cytosol] + 0.000223 Flavin adenine dinucleotide oxidized [cytosol] + 0.006715 iron(2+) [cytosol] + 0.007808 iron(3+) [cytosol] + 0.26316 L-glutamine [cytosol] + 0.26316 L-glutamate(1-) [cytosol] + 0.612638 glycine [cytosol] + 0.215096 GTP(4-) [cytosol] + 70.0288 water [cytosol] + 0.094738 L-histidine zwitterion [cytosol] + 0.290529 L-isoleucine zwitterion [cytosol] + 0.195193 potassium(1+) [cytosol] + 0.019456 (KDO)2-lipid IVA(6-) [extracellular space] + 0.450531 L-leucine zwitterion [cytosol] + 0.343161 L-lysinium(1+) [cytosol] + 0.153686 L-methionine [cytosol] + 0.008675 magnesium(2+) [cytosol] + 0.000223 (6R)-5,10-methylenetetrahydrofolate(2-) [cytosol] + 0.000691 manganese(2+) [cytosol] + 7e-06 molybdate [cytosol] + 0.013894 Two disacharide linked murein units, pentapeptide crosslinked tetrapeptide (A2pm->D-ala) (middle of chain) [periplasm] + 0.001831 NAD(1-) [cytosol] + 0.000447 NADP(3-) [cytosol] + 0.013013 ammonium [cytosol] + 0.000323 nickel(2+) [cytosol] + 0.063814 1,2-dihexadecanoyl-sn-glycero-3-phosphoethanolamine zwitterion [periplasm] + 0.075214 Phosphatidylethanolamine (dihexadec-9enoyl, n-C16:1) [periplasm] + 0.185265 L-phenylalanine zwitterion [cytosol] + 0.000223 ferroheme b(2-) [cytosol] + 0.221055 L-proline [cytosol] + 0.000223 pyridoxal 5'-phosphate(2-) [cytosol] + 0.000223 riboflavin [cytosol] + 0.215792 L-serine [cytosol] + 0.000223 siroheme(8-) [cytosol] + 0.004338 sulfate [cytosol] + 9.8e-05 succinyl-CoA(5-) [cytosol] + 0.000223 (6S)-5,6,7,8-tetrahydrofolate(2-) [cytosol] + 0.000223 thiamine(1+) diphosphate(3-) [cytosol] + 0.253687 L-threonine zwitterion [cytosol] + 0.056843 L-tryptophan zwitterion [cytosol] + 0.137896 L-tyrosine [cytosol] + 5.5e-05 ditrans,polycis-undecaprenyl diphosphate(3-) [cytosol] + 0.144104 UTP(4-) [cytosol] + 0.423162 L-valine zwitterion [cytosol] + 0.000341 zinc(2+) [cytosol] -> 75.3772 ADP(3-) [cytosol] + 75.3772 hydron [cytosol] + 75.3732 hydrogenphosphate [cytosol] + 0.773903 diphosphate(3-) [cytosol]

153. Phosphatidylserine decarboxylase (n-C16:0)
   hydron + Phosphatidylserine (dihexadecanoyl, n-C16:0) -> carbon dioxide + 1,2-dihexadecanoyl-sn-glycero-3-phosphoethanolamine zwitterion  (cytosol)
   Genes: EIHJDBNP_01892

154. Phosphatidylserine decarboxylase (n-C16:1)
   hydron + Phosphatidylserine (dihexadec-9-enoyl, n-C16:1) -> carbon dioxide + Phosphatidylethanolamine (dihexadec-9enoyl, n-C16:1)  (cytosol)
   Genes: EIHJDBNP_01892

155. Cyclopropane fatty acid synthase (Phosphatidylethanolamine, n-C16:0)
   2 (S)-S-adenosyl-L-methionine + Phosphatidylethanolamine (dihexadec-9enoyl, n-C16:1) -> 2 S-adenosyl-L-homocysteine zwitterion + Cyclopropane phosphatidylethanolamine (dihexadec-9,10-cyclo-anoyl, n-C16:0 cyclo) + 2 hydron  (cytosol)
   Genes: EIHJDBNP_03763

156. S-adenosyl-L-methionine:adenine in DNA N6-methyltransferase
   Ecoli_panGEMs__C00821 + (S)-S-adenosyl-L-methionine <-> Ecoli_panGEMs__C03391 + S-adenosyl-L-homocysteine zwitterion  (cytosol)
   Genes: EIHJDBNP_02051

157. Phosphatidylserine decarboxylase (n-C18:0)
   hydron + Phosphatidylserine (dioctadecanoyl, n-C18:0) -> carbon dioxide + 1,2-distearoylphosphatidylethanolamine zwitterion  (cytosol)
   Genes: EIHJDBNP_01892

158. FAD reductase
   Flavin adenine dinucleotide oxidized + hydron + NADPH(4-) -> FADH2(2-) + NADP(3-)  (cytosol)
   Genes: EIHJDBNP_00195 and EIHJDBNP_00194

159. Fe-enterobactin reduction (Fe(III)-unloading)
   FADH2(2-) + 2 Fe-enterobactin -> 2 enterobactin + Flavin adenine dinucleotide oxidized + 2 iron(2+) + 2 hydron  (cytosol)

160. SUF [2Fe-2S] Synthesis
   ATP(4-) + FADH2(2-) + 2 iron(2+) + water + SufBCD scaffold complex + 2 SufSE with bound sulfur -> ADP(3-) + Flavin adenine dinucleotide oxidized + 7 hydron + hydrogenphosphate + SufBCD with bound [2Fe-2S] cluster + 2 SufSE sulfur acceptor complex  (cytosol)
   Genes: EIHJDBNP_03782 and EIHJDBNP_03785 and EIHJDBNP_03783 and EIHJDBNP_03784 and EIHJDBNP_03781

161. SUF [2Fe-2S] Transfer
   4 hydron + SufBCD with bound [2Fe-2S] cluster -> di-mu-sulfido-diiron(2+) + SufBCD scaffold complex  (cytosol)
   Genes: EIHJDBNP_03784 and EIHJDBNP_03783 and EIHJDBNP_03786 and EIHJDBNP_03785

162. Biotin synthase
   di-mu-sulfido-diiron(2+) + (S)-S-adenosyl-L-methionine + (4R,5S)-dethiobiotin(1-) -> [2Fe-1S] desulfurated iron-sulfur cluster + biotinate + 5'-deoxyadenosine + hydron + L-methionine  (cytosol)
   Genes: EIHJDBNP_02815

163. SUF [2Fe-2S] regeneration
   [2Fe-1S] desulfurated iron-sulfur cluster + ATP(4-) + water + SufBCD scaffold complex + SufSE with bound sulfur -> ADP(3-) + 5 hydron + hydrogenphosphate + SufBCD with bound [2Fe-2S] cluster + SufSE sulfur acceptor complex  (cytosol)
   Genes: EIHJDBNP_03782 and EIHJDBNP_03781 and EIHJDBNP_03784 and EIHJDBNP_03783 and EIHJDBNP_03785

164. SUF [2Fe-2S] Synthesis II
   ATP(4-) + FADH2(2-) + 2 iron(2+) + water + SufBCD with bound [2Fe-2S] cluster + 2 SufSE with bound sulfur -> ADP(3-) + Flavin adenine dinucleotide oxidized + 7 hydron + hydrogenphosphate + SufBCD with two bound [2Fe-2S] clusters + 2 SufSE sulfur acceptor complex  (cytosol)
   Genes: EIHJDBNP_03782 and EIHJDBNP_03785 and EIHJDBNP_03783 and EIHJDBNP_03784 and EIHJDBNP_03781

165. SUF [4Fe-4S] Reduction
   FADH2(2-) + 2 hydron + SufBCD with two bound [2Fe-2S] clusters -> Flavin adenine dinucleotide oxidized + SufBCD with bound [4Fe-4S] cluster  (cytosol)
   Genes: EIHJDBNP_03784 and EIHJDBNP_03783 and EIHJDBNP_03785

166. SUF [4Fe-4S] Transfer
   4 hydron + SufBCD with bound [4Fe-4S] cluster -> tetra-mu3-sulfido-tetrairon(2+) + SufBCD scaffold complex  (cytosol)
   Genes: EIHJDBNP_03784 and EIHJDBNP_03783 and EIHJDBNP_03786 and EIHJDBNP_03785

167. Lipoate synthase
   tetra-mu3-sulfido-tetrairon(2+) + 2 (S)-S-adenosyl-L-methionine + hydron + NAD(1-) + Octanoate (protein bound) -> di-mu-sulfido-diiron(2+) + 2 5'-deoxyadenosine + 2 iron(2+) + Lipoate (protein bound) + 2 L-methionine + NADH(2-)  (cytosol)
   Genes: EIHJDBNP_02682

168. ISC [2Fe-2S] Synthesis
   FADH2(2-) + 2 iron(2+) + 2 IscS with bound sulfur + IscU scaffold protein -> Flavin adenine dinucleotide oxidized + 6 hydron + 2 IscS sulfur acceptor protein + IscU with bound [2Fe-2S] cluster  (cytosol)
   Genes: EIHJDBNP_04628 and EIHJDBNP_04627

169. ISC Cysteine desulfuration
   L-cysteine zwitterion + IscS sulfur acceptor protein -> L-alanine + IscS with bound sulfur  (cytosol)
   Genes: EIHJDBNP_04628

170. MoaD sulfuration (nadh, assumed)
   IscS with bound sulfur + MoaD Protein with bound AMP + NADH(2-) -> adenosine 5'-monophosphate(2-) + IscS sulfur acceptor protein + MoaD Protein with thiocarboxylate + NAD(1-)  (cytosol)
   Genes: EIHJDBNP_02824 and EIHJDBNP_04628

171. Molybdopterin synthase
   Cyclic pyranopterin monophosphate + copper(2+) + 2 MoaD Protein with thiocarboxylate -> 5 hydron + 2 MoaD Protein with carboxylate + Molybdopterin  (cytosol)
   Genes: EIHJDBNP_02825 and EIHJDBNP_02824

172. Molybdopterin synthase sulfurylase
   ATP(4-) + hydron + MoaD Protein with carboxylate -> MoaD Protein with bound AMP + diphosphate(3-)  (cytosol)
   Genes: EIHJDBNP_02865

173. Molybdopterin adenylyltransferase
   ATP(4-) + hydron + Molybdopterin -> Adenylated molybdopterin + diphosphate(3-)  (cytosol)
   Genes: EIHJDBNP_02122

174. Bis-molybdenum cofactor synthase
   Molybdenum cofactor + Adenylated molybdopterin -> adenosine 5'-monophosphate(2-) + Bis-molybdenum cofactor + copper(2+)  (cytosol)
   Genes: EIHJDBNP_02866

175. Bis-molybdopterin guanine dinucleotide synthase (single GDP)
   Bis-molybdenum cofactor + GTP(4-) + hydron -> Bis-molybdopterin mono-guanine dinucleotide + diphosphate(3-)  (cytosol)
   Genes: EIHJDBNP_01462 or (EIHJDBNP_01462 and EIHJDBNP_01461)

176. Bis-molybdopterin guanine dinucleotide synthase
   Bis-molybdopterin mono-guanine dinucleotide + GTP(4-) + hydron -> Bis-molybdopterin guanine dinucleotide + diphosphate(3-)  (cytosol)
   Genes: (EIHJDBNP_01462 and EIHJDBNP_01461) or EIHJDBNP_01462

177. Tungsten bispterin cofactor synthase
   Adenylated molybdopterin + Tungsten binding cofactor -> adenosine 5'-monophosphate(2-) + Tungsten bispterin cofactor + copper(2+)  (cytosol)
   Genes: EIHJDBNP_02866

178. Tungsten bispterin guanine dinucleotide synthase (single GDP)
   Tungsten bispterin cofactor + GTP(4-) + hydron -> Tungsten bispterin cofactor mono-guanine dinucleotide + diphosphate(3-)  (cytosol)
   Genes: (EIHJDBNP_01462 and EIHJDBNP_01461) or EIHJDBNP_01462

179. Tungsten bispterin guanine dinucleotide synthase
   Tungsten bispterin cofactor mono-guanine dinucleotide + GTP(4-) + hydron -> Tungsten bispterin cofactor guanine dinucleotide + diphosphate(3-)  (cytosol)
   Genes: (EIHJDBNP_01462 and EIHJDBNP_01461) or EIHJDBNP_01462

180. Tungsten pterin cofactor synthase
   2 hydron + Adenylated molybdopterin + tungstate -> adenosine 5'-monophosphate(2-) + copper(2+) + water + Tungsten binding cofactor  (cytosol)
   Genes: EIHJDBNP_02866

181. Molybdenum cofactor synthase
   2 hydron + molybdate + Adenylated molybdopterin -> adenosine 5'-monophosphate(2-) + copper(2+) + water + Molybdenum cofactor  (cytosol)
   Genes: EIHJDBNP_02866

182. Molybdopterin guanine dinucleotide synthase
   GTP(4-) + hydron + Molybdenum cofactor -> Molybdopterin guanine dinucleotide + diphosphate(3-)  (cytosol)
   Genes: (EIHJDBNP_01462 and EIHJDBNP_01461) or EIHJDBNP_01462

183. Molybdopterin cytidine dinucleotide synthase
   CTP(4-) + hydron + Molybdenum cofactor -> Molybdopterin cytosine dinucleotide + diphosphate(3-)  (cytosol)
   Genes: EIHJDBNP_00322

184. Enoyl-[acyl-carrier-protein] reductase (NADH) (n-C14:0)
   hydron + NADH(2-) + Trans-Tetradec-2-enoyl-[acyl-carrier protein] -> Myristoyl-ACP (n-C14:0ACP) + NAD(1-)  (cytosol)
   Genes: EIHJDBNP_03440

185. Endotoxin Synthesis (myristoyl transferase)
   KDO(2)-lipid IV(A) with palmitoleoyl + Myristoyl-ACP (n-C14:0ACP) -> Acyl carrier protein + Cold adapted KDO(2)-lipid (A)  (cytosol)
   Genes: EIHJDBNP_03949

186. Glycerol-3-phosphate acyltransferase (C14:0)
   sn-glycerol 3-phosphate(2-) + Myristoyl-ACP (n-C14:0ACP) -> 1-tetradecanoyl-sn-glycerol 3-phosphate + Acyl carrier protein  (cytosol)
   Genes: EIHJDBNP_03198 and EIHJDBNP_01662

187. 1-tetradecanoyl-sn-glycerol 3-phosphate O-acyltransferase (n-C14:0)
   1-tetradecanoyl-sn-glycerol 3-phosphate + Myristoyl-ACP (n-C14:0ACP) -> Acyl carrier protein + 1,2-dimyrsitoylphosphatidate(2-)  (cytosol)
   Genes: EIHJDBNP_00572

188. 3-oxoacyl-[acyl-carrier-protein] synthase (n-C16:0)
   hydron + Malonyl-[acyl-carrier protein] + Myristoyl-ACP (n-C14:0ACP) -> 3-Oxohexadecanoyl-[acyl-carrier protein] + Acyl carrier protein + carbon dioxide  (cytosol)
   Genes: EIHJDBNP_04456 or EIHJDBNP_03199

189. Fatty-acyl-ACP hydrolase
   water + Myristoyl-ACP (n-C14:0ACP) -> Acyl carrier protein + hydron + tetradecanoate  (cytosol)
   Genes: EIHJDBNP_02495

190. Enoyl-[acyl-carrier-protein] reductase (NADPH) (n-C16:1)
   hydron + NADPH(4-) + Trans-3-cis-9-palmitoleoyl-[acyl-carrier protein] -> Cis-hexadec-9-enoyl-[acyl-carrier protein] (n-C16:1) + NADP(3-)  (cytosol)
   Genes: EIHJDBNP_03440

191. Glycerol-3-phosphate acyltransferase (C16:1)
   sn-glycerol 3-phosphate(2-) + Cis-hexadec-9-enoyl-[acyl-carrier protein] (n-C16:1) -> 1-hexadec-9-enoyl-sn-glycerol 3-phosphate + Acyl carrier protein  (cytosol)
   Genes: EIHJDBNP_03198 and EIHJDBNP_01662

192. 1-hexadec-7-enoyl-sn-glycerol 3-phosphate O-acyltransferase (n-C16:1)
   1-hexadec-9-enoyl-sn-glycerol 3-phosphate + Cis-hexadec-9-enoyl-[acyl-carrier protein] (n-C16:1) -> Acyl carrier protein + 1,2-dihexadec-9-enoyl-sn-glycerol 3-phosphate  (cytosol)
   Genes: EIHJDBNP_00572

193. Fatty-acyl-ACP hydrolase
   water + Cis-hexadec-9-enoyl-[acyl-carrier protein] (n-C16:1) -> Acyl carrier protein + hydron + palmitoleate  (cytosol)
   Genes: EIHJDBNP_02495

194. 3-oxoacyl-[acyl-carrier-protein] synthase (n-C14:0)
   Dodecanoyl-ACP (n-C12:0ACP) + hydron + Malonyl-[acyl-carrier protein] -> 3-Oxotetradecanoyl-[acyl-carrier protein] + Acyl carrier protein + carbon dioxide  (cytosol)
   Genes: EIHJDBNP_04456 or EIHJDBNP_03199

195. Enoyl-[acyl-carrier-protein] reductase (NADPH) (n-C10:0)
   hydron + NADPH(4-) + Trans-Dec-2-enoyl-[acyl-carrier protein] -> Decanoyl-ACP (n-C10:0ACP) + NADP(3-)  (cytosol)
   Genes: EIHJDBNP_03440

196. Fatty-acyl-ACP hydrolase
   Decanoyl-ACP (n-C10:0ACP) + water -> Acyl carrier protein + decanoate + hydron  (cytosol)
   Genes: EIHJDBNP_02495

197. Enoyl-[acyl-carrier-protein] reductase (NADH) (n-C12:1)
   hydron + NADH(2-) + Trans-3-cis-5-dodecenoyl-[acyl-carrier protein] -> Cis-dodec-5-enoyl-[acyl-carrier protein] (n-C12:1) + NAD(1-)  (cytosol)
   Genes: EIHJDBNP_03440

198. Sirohydrochlorin dehydrogenase (NAD)
   precorrin-2(7-) + NAD(1-) -> hydron + NADH(2-) + Sirohydrochlorin  (cytosol)
   Genes: EIHJDBNP_00923

199. Phosphatidylserine decarboxylase (n-C14:1)
   hydron + Phosphatidylserine (ditetradec-7-enoyl, n-C14:1) -> carbon dioxide + Phosphatidylethanolamine (ditetradec-7-enoyl, n-C14:1)  (cytosol)
   Genes: EIHJDBNP_01892

200. Enoyl-[acyl-carrier-protein] reductase (NADH) (n-C10:0)
   hydron + NADH(2-) + Trans-Dec-2-enoyl-[acyl-carrier protein] -> Decanoyl-ACP (n-C10:0ACP) + NAD(1-)  (cytosol)
   Genes: EIHJDBNP_03440

201. 4-amino-2-methyl-5-phosphomethylpyrimidine synthetase
   5-amino-1-(5-phospho-D-ribosyl)imidazole + water + NAD(1-) -> 4-amino-2-methyl-5-phosphonatooxymethylpyrimidine(2-) + 2 formate + 3 hydron + NADH(2-)  (cytosol)
   Genes: EIHJDBNP_01608

202. Enoyl-[acyl-carrier-protein] reductase (NADH) (n-C12:0)
   hydron + NADH(2-) + Trans-Dodec-2-enoyl-[acyl-carrier protein] -> Dodecanoyl-ACP (n-C12:0ACP) + NAD(1-)  (cytosol)
   Genes: EIHJDBNP_03440

203. Glycerol-3-phosphate acyltransferase (C12:0)
   Dodecanoyl-ACP (n-C12:0ACP) + sn-glycerol 3-phosphate(2-) -> 1-lauroyl-sn-glycerol 3-phosphate(2-) + Acyl carrier protein  (cytosol)
   Genes: EIHJDBNP_03198 and EIHJDBNP_01662

204. Fatty-acyl-ACP hydrolase
   Dodecanoyl-ACP (n-C12:0ACP) + water -> Acyl carrier protein + dodecanoate + hydron  (cytosol)
   Genes: EIHJDBNP_02495

205. 2-acyl-glycerophospho-ethanolamine acyltransferase (n-C12:0)
   2-Acyl-sn-glycero-3-phosphoethanolamine (n-C12:0) + ATP(4-) + dodecanoate -> adenosine 5'-monophosphate(2-) + Phosphatidylethanolamine (didodecanoyl, n-C12:0) + diphosphate(3-)  (cytosol)
   Genes: EIHJDBNP_00299

206. 2-acyl-glycerophospho-glycerol acyltransferase (n-C12:0)
   2-Acyl-sn-glycero-3-phosphoglycerol (n-C12:0) + ATP(4-) + dodecanoate -> adenosine 5'-monophosphate(2-) + Phosphatidylglycerol (didodecanoyl, n-C12:0) + diphosphate(3-)  (cytosol)
   Genes: EIHJDBNP_00299

207. Enoyl-[acyl-carrier-protein] reductase (NADH) (n-C16:0)
   hydron + NADH(2-) + Trans-Hexadec-2-enoyl-[acyl-carrier protein] -> NAD(1-) + Palmitoyl-ACP (n-C16:0ACP)  (cytosol)
   Genes: EIHJDBNP_03440

208. Fatty-acyl-ACP hydrolase
   water + Palmitoyl-ACP (n-C16:0ACP) -> Acyl carrier protein + hydron + hexadecanoate  (cytosol)
   Genes: EIHJDBNP_02495

209. Enoyl-[acyl-carrier-protein] reductase (NADPH) (n-C14:0)
   hydron + NADPH(4-) + Trans-Tetradec-2-enoyl-[acyl-carrier protein] -> Myristoyl-ACP (n-C14:0ACP) + NADP(3-)  (cytosol)
   Genes: EIHJDBNP_03440

210. Acyl-(acyl carrier protein):phosphate acyltransferase (C14:0)
   hydron + Myristoyl-ACP (n-C14:0ACP) + hydrogenphosphate -> Acyl carrier protein + Tetradecanoyl-phosphate (n-C14:0)  (cytosol)
   Genes: EIHJDBNP_03198 and EIHJDBNP_03194

211. Acyl-phosphate:glycerol-3-phosphate acyltransferase (C14:0)
   sn-glycerol 3-phosphate(2-) + Tetradecanoyl-phosphate (n-C14:0) -> 1-tetradecanoyl-sn-glycerol 3-phosphate + hydron + hydrogenphosphate  (cytosol)
   Genes: EIHJDBNP_00620

212. Phosphatidylserine decarboxylase (n-C12:0)
   hydron + Phosphatidylserine (didodecanoyl, n-C12:0) -> carbon dioxide + Phosphatidylethanolamine (didodecanoyl, n-C12:0)  (cytosol)
   Genes: EIHJDBNP_01892

213. Enoyl-[acyl-carrier-protein] reductase (NADH) (n-C4:0)
   But-2-enoyl-[acyl-carrier protein] + hydron + NADH(2-) -> Butyryl-ACP (n-C4:0ACP) + NAD(1-)  (cytosol)
   Genes: EIHJDBNP_03440

214. Gamma-hydroxybutyrate dehydrogenase (NADH)
   hydron + NADH(2-) + 4-oxobutanoate <-> Gamma-hydroxybutyrate + NAD(1-)  (cytosol)
   Genes: EIHJDBNP_01486

215. glyceraldehyde-3-phosphate dehydrogenase
   glyceraldehyde 3-phosphate(2-) + NAD(1-) + hydrogenphosphate <-> 3-phosphonato-D-glyceroyl phosphate(4-) + hydron + NADH(2-)  (cytosol)
   Genes: EIHJDBNP_03514

216. Phosphatidylserine decarboxylase (n-C18:1)
   hydron + Phosphatidylserine (dioctadec-11-enoyl, n-C18:1) -> carbon dioxide + Phosphatidylethanolamine (dioctadec-11-enoyl, n-C18:1)  (cytosol)
   Genes: EIHJDBNP_01892

217. Cyclopropane fatty acid synthase (Phosphatidylethanolamine, n-C18:0)
   2 (S)-S-adenosyl-L-methionine + Phosphatidylethanolamine (dioctadec-11-enoyl, n-C18:1) -> 2 S-adenosyl-L-homocysteine zwitterion + Cyclopropane phosphatidylethanolamine (dioctadec-11,12-cyclo-anoyl, n-C18:0 cyclo) + 2 hydron  (cytosol)
   Genes: EIHJDBNP_03763

218. Enoyl-[acyl-carrier-protein] reductase (NADH) (n-C6:0)
   hydron + NADH(2-) + Trans-Hex-2-enoyl-[acyl-carrier protein] -> Hexanoyl-ACP (n-C6:0ACP) + NAD(1-)  (cytosol)
   Genes: EIHJDBNP_03440

219. 2-dehydro-3-deoxy-D-gluconate:NAD+ 5-oxidoreductase
   2-dehydro-3-deoxy-D-gluconate + NAD(1-) -> Ecoli_panGEMs__C04349 + hydron + NADH(2-)  (cytosol)
   Genes: EIHJDBNP_01943

220. Enoyl-[acyl-carrier-protein] reductase (NADH) (n-C8:0)
   hydron + NADH(2-) + Trans-Oct-2-enoyl-[acyl-carrier protein] -> NAD(1-) + Octanoyl-ACP (n-C8:0ACP)  (cytosol)
   Genes: EIHJDBNP_03440

221. Lipoyl(octanoyl) transferase
   hydron + Octanoyl-ACP (n-C8:0ACP) -> Acyl carrier protein + Octanoate (protein bound)  (cytosol)
   Genes: EIHJDBNP_02683

222. NADH peroxidase, EC 1.11.1.1
   hydrogen peroxide + hydron + NADH(2-) -> 2 water + NAD(1-)  (cytosol)
   Genes: EIHJDBNP_02663 and EIHJDBNP_02662

223. Pyruvate synthase
   coenzyme A(4-) + 2 Flavodoxin semi oxidized + pyruvate <-> acetyl-CoA(4-) + carbon dioxide + 2 Flavodoxin reduced + hydron  (cytosol)
   Genes: (EIHJDBNP_03496 and EIHJDBNP_02735) or (EIHJDBNP_03496 and EIHJDBNP_00340)

224. 2C-methyl-D-erythritol 2,4 cyclodiphosphate dehydratase
   2-C-methyl-D-erythritol 2,4-cyclic diphosphate(2-) + 2 Flavodoxin reduced + hydron -> 2 Flavodoxin semi oxidized + (2E)-4-hydroxy-3-methylbut-2-enyl diphosphate(3-) + water  (cytosol)
   Genes: (EIHJDBNP_04613 and EIHJDBNP_00340) or (EIHJDBNP_04613 and EIHJDBNP_02735)

225. Flavodoxin reductase (NADPH)
   2 Flavodoxin semi oxidized + NADPH(4-) -> 2 Flavodoxin reduced + hydron + NADP(3-)  (cytosol)
   Genes: (EIHJDBNP_01530 and EIHJDBNP_00340) or (EIHJDBNP_01530 and EIHJDBNP_02735)

226. Ribonucleoside-triphosphate reductase (ATP) (flavodoxin)
   ATP(4-) + 2 Flavodoxin reduced + 2 hydron -> dATP(4-) + 2 Flavodoxin semi oxidized + water  (cytosol)
   Genes: (EIHJDBNP_01530 and EIHJDBNP_02735 and EIHJDBNP_01973 and EIHJDBNP_01972) or (EIHJDBNP_01530 and EIHJDBNP_00340 and EIHJDBNP_01973 and EIHJDBNP_01972) or (EIHJDBNP_02735 and EIHJDBNP_01973) or (EIHJDBNP_00340 and EIHJDBNP_01973)

227. Ribonucleoside-triphosphate reductase (GTP) (flavodoxin)
   2 Flavodoxin reduced + GTP(4-) + 2 hydron -> dGTP(4-) + 2 Flavodoxin semi oxidized + water  (cytosol)
   Genes: (EIHJDBNP_01530 and EIHJDBNP_00340 and EIHJDBNP_01973 and EIHJDBNP_01972) or (EIHJDBNP_00340 and EIHJDBNP_01973) or (EIHJDBNP_01530 and EIHJDBNP_02735 and EIHJDBNP_01973 and EIHJDBNP_01972) or (EIHJDBNP_02735 and EIHJDBNP_01973)

228. Ribonucleoside-triphosphate reductase (CTP) (flavodoxin)
   CTP(4-) + 2 Flavodoxin reduced + 2 hydron -> dCTP(4-) + 2 Flavodoxin semi oxidized + water  (cytosol)
   Genes: (EIHJDBNP_01530 and EIHJDBNP_02735 and EIHJDBNP_01973 and EIHJDBNP_01972) or (EIHJDBNP_01530 and EIHJDBNP_00340 and EIHJDBNP_01973 and EIHJDBNP_01972) or (EIHJDBNP_00340 and EIHJDBNP_01973) or (EIHJDBNP_02735 and EIHJDBNP_01973)

229. Ribonucleoside-triphosphate reductase (UTP) (flavodoxin)
   2 Flavodoxin reduced + 2 hydron + UTP(4-) -> dUTP(4-) + 2 Flavodoxin semi oxidized + water  (cytosol)
   Genes: (EIHJDBNP_01530 and EIHJDBNP_02735 and EIHJDBNP_01973 and EIHJDBNP_01972) or (EIHJDBNP_01530 and EIHJDBNP_00340 and EIHJDBNP_01973 and EIHJDBNP_01972) or (EIHJDBNP_02735 and EIHJDBNP_01973) or (EIHJDBNP_00340 and EIHJDBNP_01973)

230. 3-Oxo-glutaryl-[ACP] methyl ester synthase
   hydron + Malonyl-[acyl-carrier protein] + malonyl-CoA methyl ester(4-) -> carbon dioxide + coenzyme A(4-) + 3-Oxo-glutaryl-[acyl-carrier protein] methyl ester  (cytosol)
   Genes: EIHJDBNP_03195

231. 3-Oxo-glutaryl-[ACP] methyl ester reductase
   hydron + NADPH(4-) + 3-Oxo-glutaryl-[acyl-carrier protein] methyl ester -> 3-Hydroxyglutaryl-[acyl-carrier protein] methyl ester + NADP(3-)  (cytosol)
   Genes: EIHJDBNP_03197

232. 3-Oxo-glutaryl-[ACP] methyl ester dehydratase
   3-Hydroxyglutaryl-[acyl-carrier protein] methyl ester -> Enoylglutaryl-[acyl-carrier protein] methyl ester + water  (cytosol)
   Genes: EIHJDBNP_02292

233. Enoylglutaryl-[ACP] methyl ester reductase
   Enoylglutaryl-[acyl-carrier protein] methyl ester + hydron + NADPH(4-) -> Glutaryl-[acyl-carrier protein] methyl ester + NADP(3-)  (cytosol)
   Genes: EIHJDBNP_03440

234. 3-Oxo-pimeloyl-[ACP] methyl ester synthase
   Glutaryl-[acyl-carrier protein] methyl ester + hydron + Malonyl-[acyl-carrier protein] -> Acyl carrier protein + carbon dioxide + 3-Oxo-pimeloyl-[acyl-carrier protein] methyl ester  (cytosol)
   Genes: EIHJDBNP_04456

235. 3-Oxo-pimeloyl-[ACP] methyl ester reductase
   hydron + NADPH(4-) + 3-Oxo-pimeloyl-[acyl-carrier protein] methyl ester -> 3-Hydroxypimeloyl-[acyl-carrier protein] methyl ester + NADP(3-)  (cytosol)
   Genes: EIHJDBNP_03197

236. 3-Oxo-pimeloyl-[ACP] methyl ester dehydratase
   3-Hydroxypimeloyl-[acyl-carrier protein] methyl ester -> Enoylpimeloyl-[acyl-carrier protein] methyl ester + water  (cytosol)
   Genes: EIHJDBNP_02292

237. Enoylpimeloyl-[ACP] methyl ester reductase
   Enoylpimeloyl-[acyl-carrier protein] methyl ester + hydron + NADPH(4-) -> NADP(3-) + Pimeloyl-[acyl-carrier protein] methyl ester  (cytosol)
   Genes: EIHJDBNP_03440

238. Pimeloyl-[ACP] methyl ester esterase
   water + Pimeloyl-[acyl-carrier protein] methyl ester -> methanol + Pimeloyl-[acyl-carrier protein]  (cytosol)
   Genes: EIHJDBNP_00962

239. 8-amino-7-oxononanoate synthase
   L-alanine + Pimeloyl-[acyl-carrier protein] -> (8S)-8-amino-7-oxononanoic acid zwitterion + Acyl carrier protein + carbon dioxide  (cytosol)
   Genes: EIHJDBNP_02816

240. 3-hydroxy-2,4-pentadione 5-phosphate thiolase
   coenzyme A(4-) + 3-hydroxy-5-phosphonooxypentane-2,4-dione -> acetyl-CoA(4-) + glycerone phosphate(2-)  (cytosol)
   Genes: GAP

241. DTDP-4-amino-4,6-dideoxy-D-glucose acetyltransferase
   acetyl-CoA(4-) + DTDP-4-amino-4,6-dideoxy-D-galactose -> coenzyme A(4-) + DTDP-4-acetamido-4,6-dideoxy-D-galactose + hydron  (cytosol)
   Genes: EIHJDBNP_01380

242. DTDP-N-4-acetamido-4,6-dideoxy-D-galactose transferase
   DTDP-4-acetamido-4,6-dideoxy-D-galactose + beta-D-ManNAcA-(1->4)-alpha-D-GlcNAc-1-diphospho-ditrans,polycis-undecaprenol(3-) -> dTDP(3-) + hydron + alpha-D-FucNAc4-(1->4)-beta-D-ManNAcA-(1->4)-D-GlcNAc-undecaprenyl diphosphate(3-)  (cytosol)
   Genes: EIHJDBNP_01383

243. Acyl-(acyl carrier protein):phosphate acyltransferase (C14:1)
   hydron + hydrogenphosphate + Cis-tetradec-7-enoyl-[acyl-carrier protein] (n-C14:1) -> Acyl carrier protein + Tetradecanoyl-phosphate (n-C14:1)  (cytosol)
   Genes: EIHJDBNP_03198 and EIHJDBNP_03194

244. Acyl-phosphate:glycerol-3-phosphate acyltransferase (C14:1)
   sn-glycerol 3-phosphate(2-) + Tetradecanoyl-phosphate (n-C14:1) -> 1-tetradec-7-enoyl-sn-glycerol 3-phosphate + hydron + hydrogenphosphate  (cytosol)
   Genes: EIHJDBNP_00620

245. Acyl-(acyl carrier protein):phosphate acyltransferase (C16:1)
   hydron + Cis-hexadec-9-enoyl-[acyl-carrier protein] (n-C16:1) + hydrogenphosphate -> Acyl carrier protein + Hexadecanoyl-phosphate (n-C16:1)  (cytosol)
   Genes: EIHJDBNP_03198 and EIHJDBNP_03194

246. Acyl-phosphate:glycerol-3-phosphate acyltransferase (C16:1)
   sn-glycerol 3-phosphate(2-) + Hexadecanoyl-phosphate (n-C16:1) -> 1-hexadec-9-enoyl-sn-glycerol 3-phosphate + hydron + hydrogenphosphate  (cytosol)
   Genes: EIHJDBNP_00620

247. ISC [4Fe-4S] Reduction
   FADH2(2-) + 2 hydron + IscU with two bound [2Fe-2S] clusters -> Flavin adenine dinucleotide oxidized + IscU with bound [4Fe-4S] cluster  (cytosol)
   Genes: EIHJDBNP_04627

248. ISC [4Fe-4S] Transfer
   4 hydron + IscU with bound [4Fe-4S] cluster -> tetra-mu3-sulfido-tetrairon(2+) + IscU scaffold protein  (cytosol)
   Genes: EIHJDBNP_04627 and EIHJDBNP_04626

249. Iron-sulfur cluster damage (peroxide, spontaneous)
   2 tetra-mu3-sulfido-tetrairon(2+) + hydrogen peroxide + 2 hydron -> 2 [3Fe-4S] damaged iron-sulfur cluster + 2 iron(3+) + 2 water  (cytosol)
   Genes: none (spontaneous)

250. Iron-sulfur cluster repair
   [3Fe-4S] damaged iron-sulfur cluster + iron(2+) -> tetra-mu3-sulfido-tetrairon(2+)  (cytosol)
   Genes: EIHJDBNP_01948

251. Iron-sulfur cluster damage (nitrous oxide, spontaneous)
   2 tetra-mu3-sulfido-tetrairon(2+) + 2 hydron + 2 nitric oxide -> 2 [3Fe-4S] damaged iron-sulfur cluster + 2 iron(3+) + water + dinitrogen oxide  (cytosol)
   Genes: none (spontaneous)

252. ISC [2Fe-2S] regeneration
   [2Fe-1S] desulfurated iron-sulfur cluster + IscS with bound sulfur + IscU scaffold protein -> 4 hydron + IscS sulfur acceptor protein + IscU with bound [2Fe-2S] cluster  (cytosol)
   Genes: EIHJDBNP_04627 and EIHJDBNP_04628

253. ISC [2Fe-2S] Transfer
   4 hydron + IscU with bound [2Fe-2S] cluster -> di-mu-sulfido-diiron(2+) + IscU scaffold protein  (cytosol)
   Genes: EIHJDBNP_04627 and EIHJDBNP_04626

254. ISC [2Fe-2S] Synthesis II
   FADH2(2-) + 2 iron(2+) + 2 IscS with bound sulfur + IscU with bound [2Fe-2S] cluster -> Flavin adenine dinucleotide oxidized + 6 hydron + 2 IscS sulfur acceptor protein + IscU with two bound [2Fe-2S] clusters  (cytosol)
   Genes: EIHJDBNP_04628 and EIHJDBNP_04627

255. Aminomethyltransferase
   (6S)-5-formyltetrahydrofolate(2-) + hydron -> water + (6R)-5,10-methenyltetrahydrofolate  (cytosol)
   Genes: EIHJDBNP_00355

256. Acyl-(acyl carrier protein):phosphate acyltransferase (C12:0)
   Dodecanoyl-ACP (n-C12:0ACP) + hydron + hydrogenphosphate -> Acyl carrier protein + Dodecanoly-phosphate (n-C12:0)  (cytosol)
   Genes: EIHJDBNP_03198 and EIHJDBNP_03194

257. Acyl-phosphate:glycerol-3-phosphate acyltransferase (C12:0)
   Dodecanoly-phosphate (n-C12:0) + sn-glycerol 3-phosphate(2-) -> 1-lauroyl-sn-glycerol 3-phosphate(2-) + hydron + hydrogenphosphate  (cytosol)
   Genes: EIHJDBNP_00620

258. Acyl-(acyl carrier protein):phosphate acyltransferase (C16:0)
   hydron + Palmitoyl-ACP (n-C16:0ACP) + hydrogenphosphate -> Acyl carrier protein + Hexadecanoyl-phosphate (n-C16:0)  (cytosol)
   Genes: EIHJDBNP_03198 and EIHJDBNP_03194

259. Acylphosphatase (C16:0)
   water + Hexadecanoyl-phosphate (n-C16:0) -> 2 hydron + hexadecanoate + hydrogenphosphate  (cytosol)
   Genes: EIHJDBNP_02997

260. Dihydropteridine reductase
   6,7-Dihydropteridine + 3 hydron + NADPH(4-) -> NADP(3-) + 5,6,7,8-tetrahydropteridine  (cytosol)
   Genes: EIHJDBNP_02632

261. Dihydropteridine reductase (NADH)
   6,7-Dihydropteridine + 3 hydron + NADH(2-) -> NAD(1-) + 5,6,7,8-tetrahydropteridine  (cytosol)
   Genes: EIHJDBNP_02632

262. Thiazole phosphate synthesis
   ATP(4-) + dehydroglycinate + 1-deoxy-D-xylulose 5-phosphate(2-) + hydron + IscS with bound sulfur + NADPH(4-) -> 4-methyl-5-(2-phosphonatooxyethyl)thiazole(2-) + adenosine 5'-monophosphate(2-) + carbon dioxide + 2 water + IscS sulfur acceptor protein + NADP(3-) + diphosphate(3-)  (cytosol)
   Genes: EIHJDBNP_02514 and EIHJDBNP_01603 and EIHJDBNP_04628 and EIHJDBNP_01606 and EIHJDBNP_01605

263. Octanoate non-lipoylated apo domain ligase
   ATP(4-) + hydron + octanoate -> adenosine 5'-monophosphate(2-) + Octanoate (protein bound) + diphosphate(3-)  (cytosol)
   Genes: EIHJDBNP_02095

264. ATP:L-threonyl,HCO3- adenylyltransferase
   ATP(4-) + hydron + Ecoli_panGEMs__h2co3 + L-threonine zwitterion -> Ecoli_panGEMs__C20641 + water + diphosphate(3-)  (cytosol)
   Genes: EIHJDBNP_00834

265. L-threonylcarbamoyladenylate:adenine37 in tRNA N6-L-threonylcarbamoyltransferase
   Ecoli_panGEMs__C17324 + Ecoli_panGEMs__C20641 -> Ecoli_panGEMs__C20751 + adenosine 5'-monophosphate(2-)  (cytosol)
   Genes: EIHJDBNP_00625

266. 2-acyl-glycerophospho-glycerol acyltransferase (n-C16:0)
   2-Acyl-sn-glycero-3-phosphoglycerol (n-C16:0) + ATP(4-) + hexadecanoate -> adenosine 5'-monophosphate(2-) + Phosphatidylglycerol (dihexadecanoyl, n-C16:0) + diphosphate(3-)  (cytosol)
   Genes: EIHJDBNP_00299

267. Lysophospholipase L2 (acyltransferase, 2-acyl-glycerophosphoglycerol, n-C16:0)
   2-Acyl-sn-glycero-3-phosphoglycerol (n-C16:0) + Phosphatidylglycerol (dihexadecanoyl, n-C16:0) -> Acyl phosphatidylglycerol (n-C16:0) + sn-glycero-3-phosphoglycerol(1-)  (cytosol)
   Genes: EIHJDBNP_01417

268. Lysophospholipase L2 (acyltransferase, 2-acyl-glycerophosphoethanolamine, n-C16:0)
   2-hexadecanoyl-sn-glycero-3-phosphoethanolamine zwitterion + Phosphatidylglycerol (dihexadecanoyl, n-C16:0) -> Acyl phosphatidylglycerol (n-C16:0) + glycerophosphatidylethanolamine  (cytosol)
   Genes: EIHJDBNP_01417

269. Acyl-phosphate:glycerol-3-phosphate acyltransferase (C16:0)
   sn-glycerol 3-phosphate(2-) + Hexadecanoyl-phosphate (n-C16:0) -> 1-palmitoyl-sn-glycerol 3-phosphate(2-) + hydron + hydrogenphosphate  (cytosol)
   Genes: EIHJDBNP_00620

270. Acylphosphatase (C12:0)
   Dodecanoly-phosphate (n-C12:0) + water -> dodecanoate + 2 hydron + hydrogenphosphate  (cytosol)
   Genes: EIHJDBNP_02997

271. Acylphosphatase (C16:1)
   water + Hexadecanoyl-phosphate (n-C16:1) -> 2 hydron + palmitoleate + hydrogenphosphate  (cytosol)
   Genes: EIHJDBNP_02997

272. 2-acyl-glycerophospho-ethanolamine acyltransferase (n-C16:1)
   2-Acyl-sn-glycero-3-phosphoethanolamine (n-C16:1) + ATP(4-) + palmitoleate -> adenosine 5'-monophosphate(2-) + Phosphatidylethanolamine (dihexadec-9enoyl, n-C16:1) + diphosphate(3-)  (cytosol)
   Genes: EIHJDBNP_00299

273. 2-acyl-glycerophospho-glycerol acyltransferase (n-C16:1)
   2-Acyl-sn-glycero-3-phosphoglycerol (n-C16:1) + ATP(4-) + palmitoleate -> adenosine 5'-monophosphate(2-) + Phosphatidylglycerol (dihexadec-9-enoyl, n-C16:1) + diphosphate(3-)  (cytosol)
   Genes: EIHJDBNP_00299

274. Lysophospholipase L2 (acyltransferase, 2-acyl-glycerophosphoglycerol, n-C16:1)
   2-Acyl-sn-glycero-3-phosphoglycerol (n-C16:1) + Phosphatidylglycerol (dihexadec-9-enoyl, n-C16:1) -> Acyl phosphatidylglycerol (n-C16:1) + sn-glycero-3-phosphoglycerol(1-)  (cytosol)
   Genes: EIHJDBNP_01417

275. Cyclopropane fatty acid synthase (Phosphatidylglycerol, n-C16:0)
   2 (S)-S-adenosyl-L-methionine + Phosphatidylglycerol (dihexadec-9-enoyl, n-C16:1) -> 2 S-adenosyl-L-homocysteine zwitterion + Cyclopropane phosphatidylglycerol (dihexadec-9,10-cyclo-anoyl, n-C16:0 cyclo) + 2 hydron  (cytosol)
   Genes: EIHJDBNP_03763

276. Lysophospholipase L2 (acyltransferase, 2-acyl-glycerophosphoethanolamine, n-C16:1)
   2-Acyl-sn-glycero-3-phosphoethanolamine (n-C16:1) + Phosphatidylglycerol (dihexadec-9-enoyl, n-C16:1) -> Acyl phosphatidylglycerol (n-C16:1) + glycerophosphatidylethanolamine  (cytosol)
   Genes: EIHJDBNP_01417

277. Acylphosphatase (C14:1)
   water + Tetradecanoyl-phosphate (n-C14:1) -> 2 hydron + hydrogenphosphate + myristoleate  (cytosol)
   Genes: EIHJDBNP_02997

278. 2-acyl-glycerophospho-ethanolamine acyltransferase (n-C14:1)
   2-Acyl-sn-glycero-3-phosphoethanolamine (n-C14:1) + ATP(4-) + myristoleate -> adenosine 5'-monophosphate(2-) + Phosphatidylethanolamine (ditetradec-7-enoyl, n-C14:1) + diphosphate(3-)  (cytosol)
   Genes: EIHJDBNP_00299

279. 2-acyl-glycerophospho-glycerol acyltransferase (n-C14:1)
   2-Acyl-sn-glycero-3-phosphoglycerol (n-C14:1) + ATP(4-) + myristoleate -> adenosine 5'-monophosphate(2-) + Phosphatidylglycerol (ditetradec-7-enoyl, n-C14:1) + diphosphate(3-)  (cytosol)
   Genes: EIHJDBNP_00299

280. Lysophospholipase L2 (acyltransferase, 2-acyl-glycerophosphoglycerol, n-C14:1)
   2-Acyl-sn-glycero-3-phosphoglycerol (n-C14:1) + Phosphatidylglycerol (ditetradec-7-enoyl, n-C14:1) -> Acyl phosphatidylglycerol (n-C14:1) + sn-glycero-3-phosphoglycerol(1-)  (cytosol)
   Genes: EIHJDBNP_01417

281. Lysophospholipase L2 (acyltransferase, 2-acyl-glycerophosphoethanolamine, n-C14:1)
   2-Acyl-sn-glycero-3-phosphoethanolamine (n-C14:1) + Phosphatidylglycerol (ditetradec-7-enoyl, n-C14:1) -> Acyl phosphatidylglycerol (n-C14:1) + glycerophosphatidylethanolamine  (cytosol)
   Genes: EIHJDBNP_01417

282. acetyl-CoA:L-phenylalanine N-acetyltransferase
   acetyl-CoA(4-) + L-phenylalanine zwitterion -> Ecoli_panGEMs__C03519 + coenzyme A(4-)  (cytosol)
   Genes: EIHJDBNP_00998